Metabolic pathways - Pedobacter ginsengisoli (part 5 of 7)
KEGG pathway pgs01100
Organism: Pedobacter ginsengisoli (Prokaryotes > Bacteria > Bacteroidota > Pedobacter)
Genes are placed on KEGG's reference pathway by orthology. The organism may not use every step.
Only part of this genome's gene assignments is listed here.

Further reactions:
IMP <=> Inosine. IMP + H2O <=> Inosine + Orthophosphate (R01126, EC 3.1.3.5). Catalysed by 5'-nucleotidase: CPT03_07835, CPT03_13610; 5'/3'-nucleotidase: CPT03_14680.
AMP <=> Adenosine. AMP + H2O <=> Adenosine + Orthophosphate (R00183, EC 3.1.3.5). Catalysed by 5'-nucleotidase: CPT03_07835, CPT03_13610; 5'/3'-nucleotidase: CPT03_14680.
Inosine <=> Hypoxanthine. Inosine + Orthophosphate <=> Hypoxanthine + alpha-D-Ribose 1-phosphate (R01863, EC 2.4.2.1). Catalysed by purine-nucleoside phosphorylase: CPT03_21450; purine/pyrimidine-nucleoside phosphorylase: CPT03_17800.
Thiamin monophosphate <=> Thiamine. Thiamin monophosphate + H2O <=> Thiamine + Orthophosphate (R02135, EC 3.1.3.1, 3.1.3.100). Catalysed by alkaline phosphatase: CPT03_16000; ribosome biogenesis GTPase / thiamine phosphate phosphatase: rsgA (CPT03_16120).
2-trans,6-trans-Farnesal <=> Farnesoic acid. 2-trans,6-trans-Farnesal + NAD+ + H2O <=> Farnesoic acid + NADH + H+ (R08146, EC 1.2.1.3). Catalysed by aldehyde dehydrogenase (NAD+): CPT03_18480.
L-Threonine <=> 2-Oxobutanoate. L-Threonine <=> 2-Oxobutanoate + Ammonia (R00996, EC 4.3.1.19). Catalysed by threonine dehydratase: CPT03_13970.
(Gal)1 (GlcNAc)2 (S)1 <=> (Gal)1 (GlcNAc)1 (S)1. G13074 + H2O <=> G01391 + N-Acetyl-D-glucosamine (R07809, EC 3.2.1.52). Catalysed by hexosaminidase: CPT03_00050, CPT03_00295, CPT03_01355, CPT03_04360, CPT03_08300, CPT03_09985, CPT03_10315, CPT03_10470, CPT03_15340.
(Gal)1 (GlcNAc)2 (S)2 <=> (Gal)1 (GlcNAc)1 (S)1. G13073 + H2O <=> G01391 + N-Acetyl-D-glucosamine 6-sulfate (R07810, EC 3.2.1.52). Catalysed by hexosaminidase: CPT03_00050, CPT03_00295, CPT03_01355, CPT03_04360, CPT03_08300, CPT03_09985, CPT03_10315, CPT03_10470, CPT03_15340.
7,8-Dihydroneopterin 3'-triphosphate <=> 6-Pyruvoyltetrahydropterin. 7,8-Dihydroneopterin 3'-triphosphate <=> 6-Pyruvoyltetrahydropterin + Triphosphate (R04286, EC 4.2.3.12). Catalysed by 6-pyruvoyltetrahydropterin/6-carboxytetrahydropterin synthase: CPT03_17645.
L-Serine <=> O-Acetyl-L-serine. L-Serine + Acetyl-CoA <=> O-Acetyl-L-serine + CoA (R00586, EC 2.3.1.30). Catalysed by serine O-acetyltransferase: CPT03_08280, CPT03_16575.
Ammonia <=> L-Glutamine. ATP + L-Glutamate + Ammonia <=> ADP + Orthophosphate + L-Glutamine (R00253, EC 6.3.1.2). Catalysed by glutamine synthetase: CPT03_10950, CPT03_22595.
N-Acetylornithine <=> L-Ornithine. N-Acetylornithine + H2O <=> Acetate + L-Ornithine (R00669, EC 3.5.1.16). Catalysed by acetylornithine deacetylase: CPT03_18115.
L-Arginine <=> L-Ornithine + Urea. L-Arginine + H2O <=> L-Ornithine + Urea (R00551, EC 3.5.3.1). Catalysed by arginase: rocF (CPT03_06920).
4'-Dephosphorylated 1-PEtN-KDO-lipid A <=> H. pylori KDO-lipid A. 4'-Dephosphorylated 1-PEtN-KDO-lipid A + H2O <=> H. pylori KDO-lipid A + (R)-3-(Tetradecanoyloxy)hexadecanoic acid (R12204, EC 3.1.1.-). Catalysed by lipid A 3-O-deacylase: CPT03_00370.
L-Serine <=> Pyruvate. L-Serine <=> Pyruvate + Ammonia (R00220, EC 4.3.1.17, 4.3.1.19). Catalysed by L-serine dehydratase: CPT03_19985; threonine dehydratase: CPT03_13970.
3-Aminopropanal <=> beta-Alanine. 3-Aminopropanal + NAD+ + H2O <=> beta-Alanine + NADH + H+ (R00904, EC 1.2.1.3). Catalysed by aldehyde dehydrogenase (NAD+): CPT03_18480.
8-Amino-7-(carboxyamino)nonanoate <=> Dethiobiotin. 8-Amino-7-(carboxyamino)nonanoate + ATP <=> Dethiobiotin + ADP + Orthophosphate (R12934, EC 6.3.3.3). Catalysed by dethiobiotin synthetase: bioD.
D-Glucose 1-phosphate <=> CDP-glucose. CTP + D-Glucose 1-phosphate <=> Diphosphate + CDP-glucose (R00956, EC 2.7.7.33). Catalysed by glucose-1-phosphate cytidylyltransferase: CPT03_16650.
L-Glutamate + L-Cysteine <=> gamma-L-Glutamyl-L-cysteine. ATP + L-Glutamate + L-Cysteine <=> ADP + Orthophosphate + gamma-L-Glutamyl-L-cysteine (R00894, EC 6.3.2.2). Catalysed by glutamate---cysteine ligase / carboxylate-amine ligase: CPT03_17300.
Decaprenol phosphate + UDP-N-acetyl-D-glucosamine <=> GlcNAc-pyrophosphoryldecaprenol. UDP-N-acetyl-D-glucosamine + Decaprenol phosphate <=> UMP + GlcNAc-pyrophosphoryldecaprenol (R12075, EC 2.7.8.35). Catalysed by UDP-GlcNAc:undecaprenyl-phosphate/decaprenyl-phosphate GlcNAc-1-phosphate transferase: CPT03_16710.
1D-myo-Inositol 3-phosphate <=> myo-Inositol. 1D-myo-Inositol 3-phosphate + H2O <=> myo-Inositol + Orthophosphate (R01187, EC 3.1.3.25). Catalysed by myo-inositol-1(or 4)-monophosphatase: CPT03_02960.
L-Arginine <=> Agmatine. L-Arginine <=> Agmatine + CO2 (R00566, EC 4.1.1.19). Catalysed by arginine decarboxylase: CPT03_06915.
(S)-Malate <=> Pyruvate + CO2. (S)-Malate + NADP+ <=> Pyruvate + CO2 + NADPH + H+ (R00216, EC 1.1.1.40). Catalysed by malate dehydrogenase (oxaloacetate-decarboxylating)(NADP+): CPT03_16295.
1-Acyl-sn-glycerol 3-phosphate <=> Phosphatidate. Phosphatidate + CoA <=> 1-Acyl-sn-glycerol 3-phosphate + Acyl-CoA (R02241, EC 2.3.1.51). Catalysed by 1-acyl-sn-glycerol-3-phosphate acyltransferase: CPT03_04970, CPT03_19875.
(S)-1-Pyrroline-5-carboxylate <=> L-Proline. L-Proline + NAD+ <=> (S)-1-Pyrroline-5-carboxylate + NADH + H+ (R01248, EC 1.5.1.2). Catalysed by pyrroline-5-carboxylate reductase: proC.
1,6-Anhydro-N-acetyl-beta-muramate <=> N-Acetylmuramic acid 6-phosphate. ATP + 1,6-Anhydro-N-acetyl-beta-muramate + H2O <=> ADP + N-Acetylmuramic acid 6-phosphate (R12755, EC 2.7.1.170). Catalysed by anhydro-N-acetylmuramic acid kinase: CPT03_17600.
Prephenate <=> 3-(4-Hydroxyphenyl)pyruvate. Prephenate + NAD+ <=> 3-(4-Hydroxyphenyl)pyruvate + CO2 + NADH + H+ (R01728, EC 1.3.1.12). Catalysed by prephenate dehydrogenase: CPT03_13560.
Succinate semialdehyde <=> Succinate. Succinate semialdehyde + NAD+ + H2O <=> Succinate + NADH + H+ (R00713, EC 1.2.1.16). Catalysed by succinate-semialdehyde dehydrogenase / glutarate-semialdehyde dehydrogenase: CPT03_06805.
Succinate semialdehyde <=> Succinate. Succinate semialdehyde + NADP+ + H2O <=> Succinate + NADPH + H+ (R00714, EC 1.2.1.16, 1.2.1.79). Catalysed by succinate-semialdehyde dehydrogenase / glutarate-semialdehyde dehydrogenase: CPT03_06805.
alpha-D-Glucose 6-phosphate <=> D-Glucose 1-phosphate. D-Glucose 1-phosphate <=> alpha-D-Glucose 6-phosphate (R00959, EC 5.4.2.2). Catalysed by phosphoglucomutase: CPT03_06865.
L-Arogenate <=> L-Phenylalanine. L-Arogenate <=> L-Phenylalanine + H2O + CO2 (R00691, EC 4.2.1.51). Catalysed by prephenate dehydratase: CPT03_02360.
myo-Inositol <=> D-Glucuronate. myo-Inositol + Oxygen <=> D-Glucuronate + H2O (R01184, EC 1.13.99.1). Catalysed by inositol oxygenase: CPT03_15570.
Nitrite <=> Ammonia. Ammonia + 3 NAD+ + 2 H2O <=> Nitrite + 3 NADH + 3 H+ (R00787, EC 1.7.1.15). Catalysed by nitrite reductase (NADH) large subunit: CPT03_05345; nitrite reductase (NADH) small subunit: nirD (CPT03_05340).
D-Glucose 1-phosphate <=> D-Glucose 6-phosphate (R08639, EC 5.4.2.2). Catalysed by phosphoglucomutase: CPT03_06865.
Thiosulfate <=> Tetrathionate. 2 Thiosulfate + 2 Ferricytochrome c <=> Tetrathionate + 2 Ferrocytochrome c (R00029, EC 1.8.2.2). Catalysed by thiosulfate dehydrogenase: CPT03_20400.
UDP-N-acetyl-alpha-D-glucosamine <=> UDP-N-acetyl-D-mannosamine (R00420, EC 5.1.3.14). Catalysed by UDP-N-acetylglucosamine 2-epimerase (non-hydrolysing): CPT03_16540.
Hexadecanoic acid <=> Palmitoyl-CoA. ATP + Hexadecanoic acid + CoA <=> AMP + Palmitoyl-CoA + Diphosphate (R01280, EC 6.2.1.3). Catalysed by long-chain-fatty-acid---CoA ligase: CPT03_02790, CPT03_15885.
Ubiquinone + NADH + H+ => Ubiquinol + NAD+. Ubiquinone + NADH + H+ + 4 H+ <=> Ubiquinol + NAD+ + 4 H+ (R11945, EC 7.1.1.2). Catalysed by NADH-quinone oxidoreductase subunit A: CPT03_17445; NADH-quinone oxidoreductase subunit B: CPT03_17440; NADH-quinone oxidoreductase subunit C: CPT03_17435; NADH-quinone oxidoreductase subunit D: CPT03_17430; NADH-quinone oxidoreductase subunit E: CPT03_17425; NADH-quinone oxidoreductase subunit F: CPT03_17420; NADH-quinone oxidoreductase subunit G: CPT03_17415; NADH-quinone oxidoreductase subunit H: CPT03_17410; NADH-quinone oxidoreductase subunit I: CPT03_17405; NADH-quinone oxidoreductase subunit J: CPT03_17400; NADH-quinone oxidoreductase subunit K: CPT03_17395; NADH-quinone oxidoreductase subunit L: CPT03_17390; NADH-quinone oxidoreductase subunit M: CPT03_17385; NADH-quinone oxidoreductase subunit N: CPT03_17380.
D-Ribose 5-phosphate <=> 5-Phospho-alpha-D-ribose 1-diphosphate. ATP + D-Ribose 5-phosphate <=> AMP + 5-Phospho-alpha-D-ribose 1-diphosphate (R01049, EC 2.7.6.1). Catalysed by ribose-phosphate pyrophosphokinase: CPT03_21140.
Plastoquinol + Oxidized plastocyanin => Plastoquinone + Reduced plastocyanin. Plastoquinol + 2 Oxidized plastocyanin + 2 H+ <=> Plastoquinone + 2 Reduced plastocyanin + 4 H+ (R03817, EC 7.1.1.6). Catalysed by cytochrome b6-f complex iron-sulfur subunit: CPT03_04785.
2-Oxoadipate <=> Glutaryl-CoA. 2-Oxoadipate + CoA + NAD+ <=> Glutaryl-CoA + CO2 + NADH + H+ (R01933, EC 1.2.1.-). Catalysed by dihydrolipoyl dehydrogenase: lpdA; 2-oxoglutarate dehydrogenase E2 component (dihydrolipoamide succinyltransferase): CPT03_09545, CPT03_15815.
Malonyl-[acyl-carrier protein] + Hexadecanoyl-[acp] <=> 3-Oxostearoyl-[acp]. Hexadecanoyl-[acp] + Malonyl-[acyl-carrier protein] <=> 3-Oxostearoyl-[acp] + Acyl-carrier protein + CO2 (R07762, EC 2.3.1.179). Catalysed by 3-oxoacyl-[acyl-carrier-protein] synthase II: fabF.
3-Oxostearoyl-[acp] <=> (3R)-3-Hydroxyoctadecanoyl-[acyl-carrier protein]. 3-Oxostearoyl-[acp] + NADPH + H+ <=> (3R)-3-Hydroxyoctadecanoyl-[acyl-carrier protein] + NADP+ (R07763, EC 1.1.1.100). Catalysed by 3-oxoacyl-[acyl-carrier protein] reductase: CPT03_10445, CPT03_14230, fabG.
(3R)-3-Hydroxyoctadecanoyl-[acyl-carrier protein] <=> (2E)-Octadecenoyl-[acp]. (3R)-3-Hydroxyoctadecanoyl-[acyl-carrier protein] <=> (2E)-Octadecenoyl-[acp] + H2O (R07764, EC 2.3.1.-, 4.2.1.-). Catalysed by 3-hydroxyacyl-[acyl-carrier-protein] dehydratase: CPT03_10175.
(2E)-Octadecenoyl-[acp] <=> Octadecanoyl-[acyl-carrier protein]. (2E)-Octadecenoyl-[acp] + NADH + H+ <=> Octadecanoyl-[acyl-carrier protein] + NAD+ (R07765, EC 1.3.1.9). Catalysed by enoyl-[acyl-carrier protein] reductase I: CPT03_00165; enoyl-[acyl-carrier protein] reductase II: CPT03_16350.
CoA <=> Acyl-carrier protein. CoA + Apo-[acyl-carrier protein] <=> Adenosine 3',5'-bisphosphate + Acyl-carrier protein (R01625, EC 2.7.8.-). Catalysed by 4'-phosphopantetheinyl transferase: CPT03_09030.
Hexadecanoyl-[acp] <=> Hexadecenoyl-[acyl-carrier protein]. Hexadecanoyl-[acp] + 2 Reduced ferredoxin + Oxygen + 2 H+ <=> Hexadecenoyl-[acyl-carrier protein] + 2 Oxidized ferredoxin + 2 H2O (R08161, EC 1.14.19.2). Catalysed by acyl-[acyl-carrier protein] desaturase: CPT03_00235.
Acetoacetyl-CoA <=> Acetoacetate. Succinyl-CoA + Acetoacetate <=> Succinate + Acetoacetyl-CoA (R00410, EC 2.8.3.5). Catalysed by 3-oxoacid CoA-transferase subunit A: CPT03_03055; 3-oxoacid CoA-transferase subunit B: CPT03_03060.
Acetoacetyl-CoA <=> (S)-3-Hydroxybutanoyl-CoA. (S)-3-Hydroxybutanoyl-CoA + NADP+ <=> Acetoacetyl-CoA + NADPH + H+ (R01976, EC 1.1.1.157). Catalysed by 3-hydroxybutyryl-CoA dehydrogenase: CPT03_09420.
Crotonoyl-CoA <=> Butanoyl-CoA. Butanoyl-CoA + NAD+ <=> Crotonoyl-CoA + NADH + H+ (R01171, EC 1.3.1.44). Catalysed by enoyl-[acyl-carrier protein] reductase / trans-2-enoyl-CoA reductase (NAD+): CPT03_08310.
2,5-Dichloro-4-oxohex-2-enedioate <=> 2,5-Dichloro-carboxymethylenebut-2-en-4-olide. 2,5-Dichloro-carboxymethylenebut-2-en-4-olide + H2O <=> 2,5-Dichloro-4-oxohex-2-enedioate (R06835, EC 3.1.1.45). Catalysed by carboxymethylenebutenolidase: CPT03_07930.
L-Glutamate <=> L-Glutamine. L-Glutamine + H2O <=> L-Glutamate + Ammonia (R00256, EC 6.3.5.5). Catalysed by carbamoyl-phosphate synthase large subunit: CPT03_19385; carbamoyl-phosphate synthase small subunit: CPT03_21680.
2-Oxoglutaramate <=> 2-Oxoglutarate. 2-Oxoglutaramate + H2O <=> 2-Oxoglutarate + Ammonia (R00269, EC 3.5.1.3). Catalysed by omega-amidase: CPT03_08830.
L-Glutamate <=> D-Glutamate (R00260, EC 5.1.1.3). Catalysed by glutamate racemase: murI (CPT03_22485).
2-Oxoglutarate <=> L-Glutamate. 2 L-Glutamate + NADP+ <=> L-Glutamine + 2-Oxoglutarate + NADPH + H+ (R00114, EC 1.4.1.13). Catalysed by glutamate synthase (NADPH) large chain: CPT03_07645; glutamate synthase (NADPH) small chain: gltD.
L-Glutamate <=> (S)-1-Pyrroline-5-carboxylate. (S)-1-Pyrroline-5-carboxylate + NAD+ + 2 H2O <=> L-Glutamate + NADH + H+ (R00707, EC 1.2.1.88). Catalysed by 1-pyrroline-5-carboxylate dehydrogenase: pruA.
2-Oxoglutarate <=> L-Glutamate. L-Glutamate + NAD+ + H2O <=> 2-Oxoglutarate + Ammonia + NADH + H+ (R00243, EC 1.4.1.3). Catalysed by glutamate dehydrogenase (NAD(P)+): CPT03_12525.
(4R)-4-Hydroxy-2-oxoglutarate <=> L-erythro-4-Hydroxyglutamate. L-erythro-4-Hydroxyglutamate + 2-Oxoglutarate <=> (4R)-4-Hydroxy-2-oxoglutarate + L-Glutamate (R05052, EC 2.6.1.1). Catalysed by aspartate aminotransferase: CPT03_02330, CPT03_05015, CPT03_18105.
L-erythro-4-Hydroxyglutamate <=> L-1-Pyrroline-3-hydroxy-5-carboxylate. L-1-Pyrroline-3-hydroxy-5-carboxylate + NAD+ + 2 H2O <=> L-erythro-4-Hydroxyglutamate + NADH + H+ (R04444, EC 1.2.1.88). Catalysed by 1-pyrroline-5-carboxylate dehydrogenase: pruA.
L-erythro-4-Hydroxyglutamate <=> L-1-Pyrroline-3-hydroxy-5-carboxylate. L-1-Pyrroline-3-hydroxy-5-carboxylate + NADP+ + 2 H2O <=> L-erythro-4-Hydroxyglutamate + NADPH + H+ (R04445, EC 1.2.1.88). Catalysed by 1-pyrroline-5-carboxylate dehydrogenase: pruA.
L-erythro-4-Hydroxyglutamate <=> L-4-Hydroxyglutamate semialdehyde. L-erythro-4-Hydroxyglutamate + NADH + H+ <=> L-4-Hydroxyglutamate semialdehyde + NAD+ + H2O (R05051, EC 1.2.1.88). Catalysed by 1-pyrroline-5-carboxylate dehydrogenase: pruA.
Hydroxypyruvate <=> 2-Hydroxy-3-oxopropanoate (R01394, EC 5.3.1.22). Catalysed by hydroxypyruvate isomerase: CPT03_00150, CPT03_15320.
Glycine <=> L-2-Amino-3-oxobutanoic acid. Acetyl-CoA + Glycine <=> CoA + L-2-Amino-3-oxobutanoic acid (R00371, EC 2.3.1.29). Catalysed by glycine C-acetyltransferase: CPT03_07180, CPT03_13015, kbl (CPT03_15190).
Glycine <=> L-Threonine. L-Threonine <=> Glycine + Acetaldehyde (R00751, EC 4.1.2.48). Catalysed by threonine aldolase: CPT03_12780.
Acetate <=> Acetyl adenylate. ATP + Acetate <=> Diphosphate + Acetyl adenylate (R00316, EC 6.2.1.1). Catalysed by acetyl-CoA synthetase: acs.
Acetyl adenylate <=> Acetyl-CoA. Acetyl adenylate + CoA <=> AMP + Acetyl-CoA (R00236, EC 6.2.1.1). Catalysed by acetyl-CoA synthetase: acs.
Acetaldehyde <=> Acetate. Acetaldehyde + NAD+ + H2O <=> Acetate + NADH + H+ (R00710, EC 1.2.1.3). Catalysed by aldehyde dehydrogenase (NAD+): CPT03_18480.
Phosphonoacetaldehyde <=> Phosphonoacetate. Phosphonoacetaldehyde + NAD+ + H2O <=> Phosphonoacetate + NADH + H+ (R04251, EC 1.2.1.-). Catalysed by phosphonoacetaldehyde dehydrogenase: phnY (CPT03_11845).
Phosphonoacetate <=> Acetate. Phosphonoacetate + H2O <=> Acetate + Orthophosphate (R00318, EC 3.11.1.2). Catalysed by phosphonoacetate hydrolase: phnA (CPT03_11840).
alpha-D-Ribose 1,2-cyclic phosphate 5-phosphate <=> D-Ribose 1,5-bisphosphate. alpha-D-Ribose 1,2-cyclic phosphate 5-phosphate + H2O <=> D-Ribose 1,5-bisphosphate (R10205, EC 3.1.4.55). Catalysed by phosphoribosyl 1,2-cyclic phosphate phosphodiesterase: CPT03_11540.
Acetyl phosphate <=> Acetate. Acetyl phosphate + H2O <=> Acetate + Orthophosphate (R00317, EC 3.6.1.7). Catalysed by acylphosphatase: CPT03_16345.
Pyruvate <=> Acetyl-CoA. Pyruvate + CoA + NAD+ <=> Acetyl-CoA + CO2 + NADH + H+ (R00209, EC 1.2.1.104). Catalysed by pyruvate dehydrogenase E1 component subunit alpha: pdhA (CPT03_19650); pyruvate dehydrogenase E1 component subunit beta: CPT03_17865; dihydrolipoyl dehydrogenase: lpdA; pyruvate dehydrogenase E2 component (dihydrolipoyllysine-residue acetyltransferase): CPT03_19655.
Pyruvate <=> (R)-Lactate. (R)-Lactate + NAD+ <=> Pyruvate + NADH + H+ (R00704, EC 1.1.1.28). Catalysed by D-lactate dehydrogenase: CPT03_00565, CPT03_03400.
Pyruvate <=> L-Cysteine. L-Cysteine + H2O <=> Hydrogen sulfide + Pyruvate + Ammonia (R00782, EC 4.4.1.1). Catalysed by cystathionine gamma-lyase: CPT03_03105.
L-Cystine <=> Thiocysteine. L-Cystine + H2O <=> Pyruvate + Ammonia + Thiocysteine (R02408, EC 4.4.1.1). Catalysed by cystathionine gamma-lyase: CPT03_03105.
L-Cysteate <=> 3-Sulfopyruvate. L-Cysteate + 2-Oxoglutarate <=> 3-Sulfopyruvate + L-Glutamate (R02433, EC 2.6.1.1). Catalysed by aspartate aminotransferase: CPT03_02330, CPT03_05015, CPT03_18105.
D-Alanine <=> D-Alanyl-D-alanine. ATP + 2 D-Alanine <=> ADP + Orthophosphate + D-Alanyl-D-alanine (R01150, EC 6.3.2.4). Catalysed by D-alanine-D-alanine ligase: CPT03_09665.
Pyruvate <=> Mercaptopyruvate. Mercaptopyruvate + Thioredoxin <=> Hydrogen sulfide + Pyruvate + Thioredoxin disulfide (R03105, EC 2.8.1.2). Catalysed by thiosulfate/3-mercaptopyruvate sulfurtransferase: CPT03_04545.
3-Sulfinylpyruvate <=> 3-Sulfino-L-alanine. 3-Sulfino-L-alanine + 2-Oxoglutarate <=> 3-Sulfinylpyruvate + L-Glutamate (R02619, EC 2.6.1.1). Catalysed by aspartate aminotransferase: CPT03_02330, CPT03_05015, CPT03_18105.
L-Cysteine + [Enzyme]-cysteine <=> [Enzyme]-S-sulfanylcysteine. [Enzyme]-cysteine + L-Cysteine <=> [Enzyme]-S-sulfanylcysteine + L-Alanine (R07460, EC 2.8.1.7). Catalysed by cysteine desulfurase: CPT03_01440, CPT03_02805.
Mercaptopyruvate <=> L-Cysteine. L-Cysteine + 2-Oxoglutarate <=> Mercaptopyruvate + Glutamate (R00896, EC 2.6.1.1). Catalysed by aspartate aminotransferase: CPT03_02330, CPT03_05015, CPT03_18105.
Phosphoenolpyruvate <=> Pyruvate. Nucleoside triphosphate + Pyruvate <=> NDP + Phosphoenolpyruvate (R02320, EC 2.7.1.40). Catalysed by pyruvate kinase: pyk.
Oxaloacetate <=> L-Aspartate. L-Aspartate + H2O + Oxygen <=> Oxaloacetate + Ammonia + Hydrogen peroxide (R00357, EC 1.4.3.16). Catalysed by L-aspartate oxidase: CPT03_18625.
Glyoxylate <=> Glycolate. Glycolate + NAD+ <=> Glyoxylate + NADH + H+ (R00717, EC 1.1.1.29). Catalysed by glycerate dehydrogenase: CPT03_21855.
2-Oxoglutarate <=> Succinyl-CoA. 2-Oxoglutarate + CoA + NAD+ <=> Succinyl-CoA + CO2 + NADH + H+ (R08549, EC 1.2.1.105). Catalysed by 2-oxoglutarate dehydrogenase E1 component: CPT03_15820; dihydrolipoyl dehydrogenase: lpdA; 2-oxoglutarate dehydrogenase E2 component (dihydrolipoamide succinyltransferase): CPT03_09545, CPT03_15815.
(S)-Methylmalonate semialdehyde <=> Methylmalonate. (S)-Methylmalonate semialdehyde + NAD+ + H2O <=> Methylmalonate + NADH + H+ (R03869, EC 1.2.1.3). Catalysed by aldehyde dehydrogenase (NAD+): CPT03_18480.
D-Phenylalanine <=> Phenylpyruvate. D-Phenylalanine + H2O + Quinone <=> Phenylpyruvate + Ammonia + Hydroquinone (R01374, EC 1.4.5.1). Catalysed by D-amino-acid dehydrogenase: CPT03_11940.
Phenylpyruvate <=> 2-Hydroxyphenylacetate. Phenylpyruvate + Oxygen <=> 2-Hydroxyphenylacetate + CO2 (R01372, EC 1.13.11.27). Catalysed by 4-hydroxyphenylpyruvate dioxygenase: hppD.
L-Phenylalanine <=> 2-Phenylacetamide. L-Phenylalanine + Oxygen <=> 2-Phenylacetamide + CO2 (R00698, EC 1.11.1.21). Catalysed by catalase-peroxidase: katG (CPT03_08525).
L-Phenylalanine <=> L-Tyrosine. Tetrahydrobiopterin + L-Phenylalanine + Oxygen <=> Dihydrobiopterin + L-Tyrosine + H2O (R01795, EC 1.14.16.1). Catalysed by phenylalanine-4-hydroxylase: CPT03_12705.
Mandelonitrile <=> Prunasin. Prunasin + H2O <=> Mandelonitrile + D-Glucose (R02558, EC 3.2.1.21). Catalysed by beta-glucosidase: CPT03_02440, CPT03_04345, CPT03_15260; beta-glucosidase: CPT03_21485.
Prunasin <=> Amygdalin. Prunasin + D-Glucose <=> Amygdalin + H2O (R02985, EC 3.2.1.21). Catalysed by beta-glucosidase: CPT03_02440, CPT03_04345, CPT03_15260; beta-glucosidase: CPT03_21485.
Isoquercitrin <=> Rutin. Rutin + H2O <=> Isoquercitrin + beta-L-Rhamnose (R13063, EC 3.2.1.40). Catalysed by alpha-L-rhamnosidase: CPT03_00945, CPT03_00960, CPT03_08320, CPT03_09860, CPT03_14400, CPT03_14405, CPT03_16010.
Quercetin <=> Isoquercitrin. Isoquercitrin + H2O <=> Quercetin + beta-D-Glucose (R13065, EC 3.2.1.21). Catalysed by beta-glucosidase: CPT03_02440, CPT03_04345, CPT03_15260; beta-glucosidase: CPT03_21485.
4-Coumaryl alcohol <=> p-Hydroxyphenyl lignin (R04007, EC 1.11.1.21). Catalysed by catalase-peroxidase: katG.
Coniferyl alcohol <=> Guaiacyl lignin (R02596, EC 1.11.1.21). Catalysed by catalase-peroxidase: katG.
Sinapyl alcohol <=> Syringyl lignin (R03919, EC 1.11.1.21). Catalysed by catalase-peroxidase: katG.
Itaconate <=> Itaconyl-CoA. ATP + Itaconate + CoA <=> ADP + Orthophosphate + Itaconyl-CoA (R02404, EC 6.2.1.5). Catalysed by succinyl-CoA synthetase alpha subunit: CPT03_21595; succinyl-CoA synthetase beta subunit: CPT03_11120.
GTP <=> Guanosine 3'-diphosphate 5'-triphosphate. ATP + GTP <=> AMP + Guanosine 3'-diphosphate 5'-triphosphate (R00429, EC 2.7.6.5). Catalysed by GTP diphosphokinase / guanosine-3',5'-bis(diphosphate) 3'-diphosphatase: CPT03_00435, CPT03_13825.
Guanosine 3'-diphosphate 5'-triphosphate <=> Guanosine 3',5'-bis(diphosphate). Guanosine 3'-diphosphate 5'-triphosphate + H2O <=> Guanosine 3',5'-bis(diphosphate) + Orthophosphate (R03409, EC 3.6.1.11, 3.6.1.40). Catalysed by exopolyphosphatase / guanosine-5'-triphosphate,3'-diphosphate pyrophosphatase: CPT03_10195, CPT03_12475.
Guanosine 3',5'-bis(diphosphate) <=> GDP. Guanosine 3',5'-bis(diphosphate) + H2O <=> GDP + Diphosphate (R00336, EC 3.1.7.2). Catalysed by GTP diphosphokinase / guanosine-3',5'-bis(diphosphate) 3'-diphosphatase: CPT03_00435, CPT03_13825.
GDP <=> GTP. GTP + Pyruvate <=> GDP + Phosphoenolpyruvate (R00430, EC 2.7.1.40). Catalysed by pyruvate kinase: pyk.
Guanine <=> GMP. GMP + Diphosphate <=> Guanine + 5-Phospho-alpha-D-ribose 1-diphosphate (R01229, EC 2.4.2.8). Catalysed by hypoxanthine phosphoribosyltransferase: hpt (CPT03_18815).
Xanthine <=> Xanthosine 5'-phosphate. Xanthosine 5'-phosphate + Diphosphate <=> Xanthine + 5-Phospho-alpha-D-ribose 1-diphosphate (R02142, EC 2.4.2.8). Catalysed by hypoxanthine phosphoribosyltransferase: hpt.
Xanthosine 5'-phosphate <=> Xanthosine. Xanthosine 5'-phosphate + H2O <=> Xanthosine + Orthophosphate (R02719, EC 3.1.3.5). Catalysed by 5'-nucleotidase: CPT03_07835, CPT03_13610; 5'/3'-nucleotidase: CPT03_14680.
Xanthosine <=> Xanthine. Xanthosine + Orthophosphate <=> Xanthine + alpha-D-Ribose 1-phosphate (R02297, EC 2.4.2.1). Catalysed by purine-nucleoside phosphorylase: CPT03_21450; purine/pyrimidine-nucleoside phosphorylase: CPT03_17800.
dGTP <=> dGMP. dGTP + H2O <=> dGMP + Diphosphate (R01855, EC 3.6.1.-). Catalysed by XTP/dITP diphosphohydrolase: rdgB (CPT03_20945).
dGTP <=> Deoxyguanosine. dGTP + H2O <=> Deoxyguanosine + Triphosphate (R01856, EC 3.1.5.1). Catalysed by dGTPase: CPT03_06705.
Deoxyguanosine <=> dGMP. dGMP + H2O <=> Deoxyguanosine + Orthophosphate (R01968, EC 3.1.3.5). Catalysed by 5'-nucleotidase: CPT03_07835, CPT03_13610; 5'/3'-nucleotidase: CPT03_14680.
Deoxyguanosine <=> Guanine. Deoxyguanosine + Orthophosphate <=> Guanine + 2-Deoxy-D-ribose 1-phosphate (R01969, EC 2.4.2.1). Catalysed by purine-nucleoside phosphorylase: CPT03_21450.
Dihydrofolate <=> Folate. Dihydrofolate + NAD+ <=> Folate + NADH + H+ (R02235, EC 1.5.1.3). Catalysed by dihydrofolate reductase: CPT03_01480.
Folate <=> Tetrahydrofolate. Tetrahydrofolate + 2 NAD+ <=> Folate + 2 NADH + 2 H+ (R00937, EC 1.5.1.3). Catalysed by dihydrofolate reductase: CPT03_01480.
Tetrahydrofolate <=> 10-Formyltetrahydrofolate. 10-Formyltetrahydrofolate + H2O <=> Formate + Tetrahydrofolate (R00944, EC 3.5.1.10). Catalysed by formyltetrahydrofolate deformylase: purU (CPT03_04730).
Folinic acid <=> 5,10-Methenyltetrahydrofolate. ATP + Folinic acid + H+ <=> ADP + Orthophosphate + 5,10-Methenyltetrahydrofolate (R02301, EC 6.3.3.2). Catalysed by 5-formyltetrahydrofolate cyclo-ligase: CPT03_18515.
Tetrahydrofolate <=> 10-Formyltetrahydrofolate. L-Methionyl-tRNA + 10-Formyltetrahydrofolate <=> Tetrahydrofolate + N-Formylmethionyl-tRNA (R03940, EC 2.1.2.9). Catalysed by methionyl-tRNA formyltransferase: CPT03_00570.
Tetrahydrofolate <=> 5,10-Methenyltetrahydrofolate. 5'-Phosphoribosylglycinamide + 5,10-Methenyltetrahydrofolate + H2O <=> 5'-Phosphoribosyl-N-formylglycinamide + Tetrahydrofolate (R04326, EC 2.1.2.2). Catalysed by phosphoribosylglycinamide formyltransferase 1: CPT03_22030.
Folate <=> Tetrahydrofolate. Tetrahydrofolate + 2 NADP+ <=> Folate + 2 NADPH + 2 H+ (R00940, EC 1.5.1.3). Catalysed by dihydrofolate reductase: CPT03_01480.
Dihydrofolate <=> Folate. Dihydrofolate + NADP+ <=> Folate + NADPH + H+ (R02236, EC 1.5.1.3). Catalysed by dihydrofolate reductase: CPT03_01480.
L-Methionine <=> Methanethiol. O-Acetyl-L-homoserine + Methanethiol <=> L-Methionine + Acetate (R00651, EC 2.5.1.49). Catalysed by O-acetylhomoserine (thiol)-lyase: CPT03_00895.
Thiosulfate <=> Sulfite. Thiosulfate + Cyanide ion <=> Sulfite + Thiocyanate (R01931, EC 2.8.1.1). Catalysed by thiosulfate/3-mercaptopyruvate sulfurtransferase: CPT03_04545.
AMP <=> Adenine. AMP + H2O <=> Adenine + D-Ribose 5-phosphate (R00182, EC 3.2.2.4). Catalysed by AMP nucleosidase: CPT03_11640.
Adenosine <=> Adenine. Adenosine + Orthophosphate <=> Adenine + alpha-D-Ribose 1-phosphate (R01561, EC 2.4.2.1). Catalysed by purine-nucleoside phosphorylase: CPT03_21450; purine/pyrimidine-nucleoside phosphorylase: CPT03_17800.
AMP <=> Adenine. AMP + Diphosphate <=> Adenine + 5-Phospho-alpha-D-ribose 1-diphosphate (R00190, EC 2.4.2.7). Catalysed by adenine phosphoribosyltransferase: CPT03_22105.
3',5'-Cyclic AMP <=> AMP. 3',5'-Cyclic AMP + H2O <=> AMP (R00191, EC 3.1.4.53). Catalysed by 3',5'-cyclic-AMP phosphodiesterase: CPT03_07660, CPT03_10825, CPT03_12240.
dATP <=> dADP. dATP + Pyruvate <=> dADP + Phosphoenolpyruvate (R01138, EC 2.7.1.40). Catalysed by pyruvate kinase: pyk.
dADP <=> dAMP. ATP + dAMP <=> ADP + dADP (R01547, EC 2.7.4.3). Catalysed by adenylate kinase: CPT03_13245.
dAMP <=> Deoxyadenosine. dAMP + H2O <=> Deoxyadenosine + Orthophosphate (R02088, EC 3.1.3.5). Catalysed by 5'-nucleotidase: CPT03_07835, CPT03_13610; 5'/3'-nucleotidase: CPT03_14680.
Deoxyadenosine <=> Adenine. Deoxyadenosine + Orthophosphate <=> Adenine + 2-Deoxy-D-ribose 1-phosphate (R02557, EC 2.4.2.1). Catalysed by purine-nucleoside phosphorylase: CPT03_21450.
dAMP <=> Deoxyadenosine. ATP + Deoxyadenosine <=> ADP + dAMP (R02089, EC 2.7.1.76). Catalysed by deoxyadenosine/deoxycytidine kinase: CPT03_04960.
L-Methionine <=> L-Methionine S-oxide. L-Methionine + Thioredoxin disulfide + H2O <=> L-Methionine S-oxide + Thioredoxin (R02025, EC 1.8.4.14). Catalysed by L-methionine (R)-S-oxide reductase: CPT03_08995.
Cob(I)yrinate a,c diamide <=> Adenosyl cobyrinate a,c diamide. Cob(I)yrinate a,c diamide + ATP <=> Adenosyl cobyrinate a,c diamide + Triphosphate (R05220, EC 2.5.1.17). Catalysed by cob(I)alamin adenosyltransferase: CPT03_04985.
1-(5'-Phosphoribosyl)-5-amino-4-imidazolecarboxamide <=> 5-Amino-4-imidazolecarboxyamide. 1-(5'-Phosphoribosyl)-5-amino-4-imidazolecarboxamide + Diphosphate <=> 5-Amino-4-imidazolecarboxyamide + 5-Phospho-alpha-D-ribose 1-diphosphate (R04378, EC 2.4.2.7). Catalysed by adenine phosphoribosyltransferase: CPT03_22105.
Hypoxanthine <=> Deoxyinosine. Deoxyinosine + Orthophosphate <=> Hypoxanthine + 2-Deoxy-D-ribose 1-phosphate (R02748, EC 2.4.2.1). Catalysed by purine-nucleoside phosphorylase: CPT03_21450.
IMP <=> Hypoxanthine. IMP + Diphosphate <=> Hypoxanthine + 5-Phospho-alpha-D-ribose 1-diphosphate (R01132, EC 2.4.2.8). Catalysed by hypoxanthine phosphoribosyltransferase: hpt.
Dimethylallyl diphosphate <=> tRNA containing 6-isopentenyladenosine. Dimethylallyl diphosphate + tRNA adenine <=> Diphosphate + tRNA containing 6-isopentenyladenosine (R01122, EC 2.5.1.75). Catalysed by tRNA dimethylallyltransferase: CPT03_08950, CPT03_22220.
3-Methyl-2-oxobutanoic acid <=> L-Valine. L-Valine + H2O + NAD+ <=> 3-Methyl-2-oxobutanoic acid + Ammonia + NADH + H+ (R01434, EC 1.4.1.9). Catalysed by leucine dehydrogenase: CPT03_01380.
3-Methyl-2-oxobutanoic acid <=> [Dihydrolipoyllysine-residue (2-methylpropanoyl)transferase] S-(2-methylpropanoyl)dihydrolipoyllysine. 3-Methyl-2-oxobutanoic acid + Enzyme N6-(lipoyl)lysine <=> [Dihydrolipoyllysine-residue (2-methylpropanoyl)transferase] S-(2-methylpropanoyl)dihydrolipoyllysine + CO2 (R01701, EC 1.2.4.4). Catalysed by 2-oxoisovalerate dehydrogenase E1 component: CPT03_16220.
2-Oxobutanoate <=> 2-(alpha-Hydroxypropyl)thiamine diphosphate. 2-Oxobutanoate + Thiamin diphosphate <=> 2-(alpha-Hydroxypropyl)thiamine diphosphate + CO2 (R10996, EC 1.2.4.4). Catalysed by 2-oxoisovalerate dehydrogenase E1 component: CPT03_16220.
2-(alpha-Hydroxypropyl)thiamine diphosphate <=> Enzyme N6-(S-propyldihydrolipoyl)lysine. 2-(alpha-Hydroxypropyl)thiamine diphosphate + Enzyme N6-(lipoyl)lysine <=> Enzyme N6-(S-propyldihydrolipoyl)lysine + Thiamin diphosphate (R10997, EC 1.2.4.4). Catalysed by 2-oxoisovalerate dehydrogenase E1 component: CPT03_16220.
(S)-3-Methyl-2-oxopentanoic acid <=> L-Isoleucine. L-Isoleucine + NAD+ + H2O <=> (S)-3-Methyl-2-oxopentanoic acid + Ammonia + NADH + H+ (R02196, EC 1.4.1.9). Catalysed by leucine dehydrogenase: CPT03_01380.
(S)-3-Methyl-2-oxopentanoic acid <=> [Dihydrolipoyllysine-residue (2-methylpropanoyl)transferase] S-(2-methylbutanoyl)dihydrolipoyllysine. (S)-3-Methyl-2-oxopentanoic acid + Enzyme N6-(lipoyl)lysine <=> [Dihydrolipoyllysine-residue (2-methylpropanoyl)transferase] S-(2-methylbutanoyl)dihydrolipoyllysine + CO2 (R04225, EC 1.2.4.4). Catalysed by 2-oxoisovalerate dehydrogenase E1 component: CPT03_16220.
